A KEGG organism pathway
Organism: Brucella canis HSK A52141 (Prokaryotes > Bacteria > Alphaproteobacteria > Brucella)
Genes are placed on KEGG's reference pathway by orthology. The organism may not use every step.

[Reaction sequence 1]
(1) L-Glutamate => L-Glutamyl 5-phosphate. ATP + L-Glutamate <=> ADP + L-Glutamyl 5-phosphate (R00239, EC 2.7.2.11). Catalysed by glutamate 5-kinase: BCA52141_I2247.
(2) L-Glutamyl 5-phosphate => L-Glutamate 5-semialdehyde. L-Glutamate 5-semialdehyde + Orthophosphate + NADP+ <=> L-Glutamyl 5-phosphate + NADPH + H+ (R03313, EC 1.2.1.41). Catalysed by glutamate-5-semialdehyde dehydrogenase: BCA52141_I2249.
(3) L-Glutamate 5-semialdehyde <=> (S)-1-Pyrroline-5-carboxylate. L-Glutamate 5-semialdehyde <=> (S)-1-Pyrroline-5-carboxylate + H2O (R03314). Non-enzymatic.
(4) (S)-1-Pyrroline-5-carboxylate <=> L-Proline. L-Proline + NADP+ <=> (S)-1-Pyrroline-5-carboxylate + NADPH + H+ (R01251, EC 1.5.1.2). Catalysed by pyrroline-5-carboxylate reductase: BCA52141_II0090.

[Reaction sequence 2]
(1) L-Arginine => L-Ornithine. L-Arginine + H2O <=> L-Ornithine + Urea (R00551, EC 3.5.3.1). Catalysed by arginase: BCA52141_II1765.
(2) L-Ornithine => Putrescine. L-Ornithine <=> Putrescine + CO2 (R00670, EC 4.1.1.17). Catalysed by ornithine decarboxylase: BCA52141_II1080.

[Reaction sequence 3]
(1) L-Proline => (S)-1-Pyrroline-5-carboxylate. L-Proline + Quinone <=> (S)-1-Pyrroline-5-carboxylate + Hydroquinone (R01253, EC 1.5.5.2). Catalysed by RHH-type transcriptional regulator, proline utilization regulon repressor / proline dehydrogenase / delta 1-pyrroline-5-carboxylate dehydrogenase: BCA52141_II0191.
(2) (S)-1-Pyrroline-5-carboxylate <=> L-Glutamate 5-semialdehyde. L-Glutamate 5-semialdehyde <=> (S)-1-Pyrroline-5-carboxylate + H2O (R03314). Non-enzymatic.
(3) L-Glutamate 5-semialdehyde => L-Glutamate. L-Glutamate 5-semialdehyde + NADP+ + H2O <=> L-Glutamate + NADPH + H+ (R13148, EC 1.2.1.88). Catalysed by RHH-type transcriptional regulator, proline utilization regulon repressor / proline dehydrogenase / delta 1-pyrroline-5-carboxylate dehydrogenase: BCA52141_II0191.

[Reaction sequence 4 (genes listed for only part of it)]
(1) Putrescine => gamma-L-Glutamylputrescine. Reaction R07414. No gene is listed for this step.
(2) gamma-L-Glutamylputrescine => gamma-Glutamyl-gamma-aminobutyraldehyde. gamma-L-Glutamylputrescine + H2O + Oxygen <=> gamma-Glutamyl-gamma-aminobutyraldehyde + Ammonia + Hydrogen peroxide (R07415, EC 1.4.3.-). Catalysed by gamma-glutamylputrescine oxidase: BCA52141_II0115.
(3) gamma-Glutamyl-gamma-aminobutyraldehyde => 4-(L-gamma-Glutamylamino)butanoate. gamma-Glutamyl-gamma-aminobutyraldehyde + NAD+ + H2O <=> 4-(L-gamma-Glutamylamino)butanoate + NADH + H+ (R07417, EC 1.2.1.99). Catalysed by 4-(gamma-glutamylamino)butanal dehydrogenase: BCA52141_II1303. Alternatively: gamma-Glutamyl-gamma-aminobutyraldehyde + NADP+ + H2O <=> 4-(L-gamma-Glutamylamino)butanoate + NADPH + H+ (R07418, EC 1.2.1.99). Catalysed by 4-(gamma-glutamylamino)butanal dehydrogenase: BCA52141_II1303.
(4) 4-(L-gamma-Glutamylamino)butanoate => 4-Aminobutanoate. Reaction R07419. No gene is listed for this step.

[Further reactions]
* Agmatine => Putrescine. Agmatine + H2O <=> Putrescine + Urea (R01157, EC 3.5.3.11). Catalysed by agmatinase: BCA52141_I0467, BCA52141_I2076.
* N4-Acetylaminobutanal => 4-Acetamidobutanoate. N4-Acetylaminobutanal + NAD+ + H2O <=> 4-Acetamidobutanoate + NADH + H+ (R05050, EC 1.2.1.3). Catalysed by aldehyde dehydrogenase (NAD+): BCA52141_II1550.
* (S)-1-Pyrroline-5-carboxylate <=> L-Proline. L-Proline + NAD+ <=> (S)-1-Pyrroline-5-carboxylate + NADH + H+ (R01248, EC 1.5.1.2). Catalysed by pyrroline-5-carboxylate reductase: BCA52141_II0090.
* 4-Guanidinobutanamide => 4-Guanidinobutanoate. 4-Guanidinobutanamide + H2O <=> 4-Guanidinobutanoate + Ammonia (R03180, EC 3.5.1.4). Catalysed by amidase: BCA52141_II1082, BCA52141_II1416.
* 4-Aminobutyraldehyde => 4-Aminobutanoate. 4-Aminobutyraldehyde + NADP+ + H2O <=> 4-Aminobutanoate + NADPH + H+ (R01986, EC 1.2.1.3). Catalysed by aldehyde dehydrogenase (NAD+): BCA52141_II1550.
* 4-Aminobutyraldehyde => 4-Aminobutanoate. 4-Aminobutyraldehyde + NAD+ + H2O <=> 4-Aminobutanoate + NADH + H+ (R02549, EC 1.2.1.3). Catalysed by aldehyde dehydrogenase (NAD+): BCA52141_II1550.
* Carboxyspermidine => Spermidine. Carboxyspermidine <=> Spermidine + CO2 (R09081, EC 4.1.1.96). Catalysed by carboxynorspermidine decarboxylase: BCA52141_I1151.
* Creatinine <=> Creatine. Creatinine + H2O <=> Creatine (R01884, EC 3.5.2.10). Catalysed by creatinine amidohydrolase: BCA52141_II1602.
* L-Glutamate 5-semialdehyde => L-Glutamate. L-Glutamate 5-semialdehyde + NAD+ + H2O <=> L-Glutamate + NADH + H+ (R00245, EC 1.2.1.88). Catalysed by RHH-type transcriptional regulator, proline utilization regulon repressor / proline dehydrogenase / delta 1-pyrroline-5-carboxylate dehydrogenase: BCA52141_II0191.
* (S)-1-Pyrroline-5-carboxylate => L-Glutamate. (S)-1-Pyrroline-5-carboxylate + NAD+ + 2 H2O <=> L-Glutamate + NADH + H+ (R00707, EC 1.2.1.88). Catalysed by RHH-type transcriptional regulator, proline utilization regulon repressor / proline dehydrogenase / delta 1-pyrroline-5-carboxylate dehydrogenase: BCA52141_II0191.
* L-1-Pyrroline-3-hydroxy-5-carboxylate => Hydroxyproline. Hydroxyproline + NAD+ <=> L-1-Pyrroline-3-hydroxy-5-carboxylate + NADH + H+ (R03291, EC 1.5.1.2). Catalysed by pyrroline-5-carboxylate reductase: BCA52141_II0090.
* L-1-Pyrroline-3-hydroxy-5-carboxylate => Hydroxyproline. Hydroxyproline + NADP+ <=> L-1-Pyrroline-3-hydroxy-5-carboxylate + NADPH + H+ (R03293, EC 1.5.1.2). Catalysed by pyrroline-5-carboxylate reductase: BCA52141_II0090.
* L-4-Hydroxyglutamate semialdehyde => L-erythro-4-Hydroxyglutamate. L-erythro-4-Hydroxyglutamate + NADH + H+ <=> L-4-Hydroxyglutamate semialdehyde + NAD+ + H2O (R05051, EC 1.2.1.88). Catalysed by RHH-type transcriptional regulator, proline utilization regulon repressor / proline dehydrogenase / delta 1-pyrroline-5-carboxylate dehydrogenase: BCA52141_II0191.
* L-erythro-4-Hydroxyglutamate => (4R)-4-Hydroxy-2-oxoglutarate. L-erythro-4-Hydroxyglutamate + 2-Oxoglutarate <=> (4R)-4-Hydroxy-2-oxoglutarate + L-Glutamate (R05052, EC 2.6.1.1). Catalysed by aspartate aminotransferase: BCA52141_I2793.
* L-erythro-4-Hydroxyglutamate => (4R)-4-Hydroxy-2-oxoglutarate. D-Aspartate + (4R)-4-Hydroxy-2-oxoglutarate <=> Oxaloacetate + L-erythro-4-Hydroxyglutamate (R05053, EC 2.6.1.21). Catalysed by D-alanine transaminase: BCA52141_II1692.
* L-1-Pyrroline-3-hydroxy-5-carboxylate => L-erythro-4-Hydroxyglutamate. L-1-Pyrroline-3-hydroxy-5-carboxylate + NAD+ + 2 H2O <=> L-erythro-4-Hydroxyglutamate + NADH + H+ (R04444, EC 1.2.1.88). Catalysed by RHH-type transcriptional regulator, proline utilization regulon repressor / proline dehydrogenase / delta 1-pyrroline-5-carboxylate dehydrogenase: BCA52141_II0191.
* L-1-Pyrroline-3-hydroxy-5-carboxylate => L-erythro-4-Hydroxyglutamate. L-1-Pyrroline-3-hydroxy-5-carboxylate + NADP+ + 2 H2O <=> L-erythro-4-Hydroxyglutamate + NADPH + H+ (R04445, EC 1.2.1.88). Catalysed by RHH-type transcriptional regulator, proline utilization regulon repressor / proline dehydrogenase / delta 1-pyrroline-5-carboxylate dehydrogenase: BCA52141_II0191.
* L-Ornithine <=> L-Proline. L-Ornithine <=> L-Proline + Ammonia (R00671, EC 4.3.1.12). Catalysed by ornithine cyclodeaminase: BCA52141_II1767.
* Peptide => L-Proline. Peptide + H2O <=> L-Proline + Peptide (R00135, EC 3.4.11.5). Catalysed by proline iminopeptidase: BCA52141_I1180.
* trans-3-Hydroxy-L-proline => 1-Pyrroline-2-carboxylate. trans-3-Hydroxy-L-proline <=> 1-Pyrroline-2-carboxylate + H2O (R04374, EC 4.2.1.77). Catalysed by trans-L-3-hydroxyproline dehydratase: BCA52141_I1147.
* Carboxynorspermidine => Norspermidine. Carboxynorspermidine <=> Norspermidine + CO2 (R09082, EC 4.1.1.96). Catalysed by carboxynorspermidine decarboxylase: BCA52141_I1151.

The pathway described above: Arginine and proline metabolism - Brucella canis HSK A52141
KEGG pathway bsk00330
Class: Metabolism > Amino acid metabolism

[Modules complete in this genome]
* Polyamine biosynthesis, arginine => ornithine => putrescine (M00134)
* Proline biosynthesis, glutamate => proline (M00015)
* Proline degradation, proline => glutamate (M00970)
